B_uniformis (behzadk/ParaGEM): Nitrogen metabolism
Organism: an organism or community that the file does not name
10 reactions and 4 genes.
The model file names no subsystems; reactions are grouped by the subsystem or pathway that their identifiers have in BiGG, VMH, KEGG or MetaCyc, so a group may be only a fragment of its pathway.

reaction | equation | compartment | EC | gene rule | PMID
AGMDA: Agmatine deaminase | Agmatine + H2O -> H+ + Ammonium + N-Carbamoylputrescine | cytosol | 3.5.3.12 | EDO54549_1 | -
CBPAH: N-carbamoylputrescine amidohydrolase | 2 H+ + 2 H2O + N-Carbamoylputrescine -> Bicarbonate + Ammonium + Putrescine | cytosol | - | EDO54550_1 | -
ALLTN: Allantoinase | Allantoin + H2O -> Allantoate + H+ | cytosol | 3.5.2.5 | EDO54893_1 | -
GLYCL_2: GLYCL 2 | CO2 + 5,10-Methylenetetrahydrofolate + NADH + Ammonium -> Glycine + NAD+ + 5,6,7,8-Tetrahydrofolate | cytosol | 2.1.2.10 | EDO54949_1 | -
NORRDX: Nitric oxide reductase (rubredoxin) | 2 H+ + 2 Nitric oxide + 2 Rubredoxin reduced -> H2O + Nitrous oxide + 2 Rubredoxin oxidized | cytosol | - | - | -
N2OR: Nitrous oxide reductase (nadh) | H+ + Nitrous oxide + NADH -> H2O + NAD+ + Nitrogen | cytosol | 1.7.99.6 | - | -
NIT1b: Nitrogenase | 16 ATP + 16 H2O + 4 Ferredoxin (reduced form 4:2) + Nitrogen -> 16 ADP + 6 H+ + H2 + 2 Ammonium + 16 Phosphate + 4 Ferredoxin (oxidized form 4:2) | cytosol | - | - | -
NTRIR3pp: Nitrite Reductase (Ubiquinole-8, periplasm) | 3 Ubiquinol-8 [cytosol] + 2 H+ [periplasm] + Nitrite [periplasm] -> 3 Ubiquinone-8 [cytosol] + 2 H2O [periplasm] + Ammonium [periplasm] | several | - | - | -
NTRIR4pp: Nitrite Reductase (Menaquinole-8, periplasm) | 3 Menaquinol 8 [cytosol] + 2 H+ [periplasm] + Nitrite [periplasm] -> 3 Menaquinone 8 [cytosol] + 2 H2O [periplasm] + Ammonium [periplasm] | several | - | - | -
UGLYCH: Ureidoglycolate hydrolase | 2 H+ + H2O + (-)-Ureidoglycolate -> CO2 + Glyoxylate + 2 Ammonium | cytosol | 3.5.3.19 | - | -